Pathway: Metabolic pathways - Rhodococcus ruber (part 8 of 10)
KEGG pathway rrz01100
Organism: Rhodococcus ruber (Prokaryotes > Bacteria > Actinomycetota > Rhodococcus)
Projected from a reference pathway through KEGG orthologs, so not all of it need apply to this organism.

Further reactions
* 1-Phosphatidyl-D-myo-inositol <=> Phosphatidyl-myo-inositol monomannoside. GDP-D-mannose + 1-Phosphatidyl-D-myo-inositol <=> GDP + Phosphatidyl-myo-inositol monomannoside (R12038, EC 2.4.1.345). Catalysed by phosphatidyl-myo-inositol alpha-mannosyltransferase: CS378_02210.
* Triacylated phosphatidyl-myo-inositol monomannoside <=> Triacylated phosphatidyl-myo-inositol dimannoside. GDP-D-mannose + Triacylated phosphatidyl-myo-inositol monomannoside <=> GDP + Triacylated phosphatidyl-myo-inositol dimannoside (R12041, EC 2.4.1.346). Catalysed by phosphatidyl-myo-inositol dimannoside synthase: CS378_05150.
* Triacylated phosphatidyl-myo-inositol dimannoside <=> Triacylated phosphatidyl-myo-inositol trimannoside. GDP-D-mannose + Triacylated phosphatidyl-myo-inositol dimannoside <=> GDP + Triacylated phosphatidyl-myo-inositol trimannoside (R11994, EC 2.4.1.-). Catalysed by alpha-1,6-mannosyltransferase: CS378_17610.
* Phosphatidyl-myo-inositol monomannoside <=> Phosphatidyl-myo-inositol dimannoside. GDP-D-mannose + Phosphatidyl-myo-inositol monomannoside <=> GDP + Phosphatidyl-myo-inositol dimannoside (R12040, EC 2.4.1.346). Catalysed by phosphatidyl-myo-inositol dimannoside synthase: CS378_05150.
* 4-Hydroxybenzoate <=> 4-Hydroxybenzaldehyde. 4-Hydroxybenzaldehyde + NAD+ + H2O <=> 4-Hydroxybenzoate + NADH + H+ (R01293, EC 1.2.1.28). Catalysed by benzaldehyde dehydrogenase (NAD): CS378_23895.
* 4-Hydroxybenzoate <=> 3,4-Dihydroxybenzoate. 4-Hydroxybenzoate + Oxygen + NADPH + H+ <=> 3,4-Dihydroxybenzoate + NADP+ + H2O (R01298, EC 1.14.13.2). Catalysed by p-hydroxybenzoate 3-monooxygenase: CS378_14860.
* 2-Polyprenyl-6-methoxy-1,4-benzoquinone <=> 2-Polyprenyl-3-methyl-6-methoxy-1,4-benzoquinone. 2-Polyprenyl-6-methoxy-1,4-benzoquinone + S-Adenosyl-L-methionine <=> 2-Polyprenyl-3-methyl-6-methoxy-1,4-benzoquinone + S-Adenosyl-L-homocysteine (R08774). Catalysed by demethylmenaquinone methyltransferase / 2-methoxy-6-polyprenyl-1,4-benzoquinol methylase: CS378_08500.
* Links Ubiquinol and Ubiquinone. 2 Ubiquinol + Oxygen + 4 H+ <=> 2 Ubiquinone + 2 H2O + 4 H+ (R11325, EC 7.1.1.7). Catalysed by cytochrome bd ubiquinol oxidase subunit I: CS378_20725; cytochrome bd ubiquinol oxidase subunit II: cydB (CS378_20730).
* meso-2,6-Diaminoheptanedioate <=> UDP-N-acetylmuramoyl-L-alanyl-gamma-D-glutamyl-meso-2,6-diaminopimelate. ATP + UDP-N-acetylmuramoyl-L-alanyl-D-glutamate + meso-2,6-Diaminoheptanedioate <=> ADP + Orthophosphate + UDP-N-acetylmuramoyl-L-alanyl-gamma-D-glutamyl-meso-2,6-diaminopimelate (R02788, EC 6.3.2.13). Catalysed by UDP-N-acetylmuramoyl-L-alanyl-D-glutamate--2,6-diaminopimelate ligase: CS378_05015.
* UDP-N-acetylmuramoyl-L-alanyl-gamma-D-glutamyl-meso-2,6-diaminopimelate <=> UDP-N-acetylmuramoyl-L-alanyl-D-glutamyl-6-carboxy-L-lysyl-D-alanyl-D-alanine. ATP + UDP-N-acetylmuramoyl-L-alanyl-gamma-D-glutamyl-meso-2,6-diaminopimelate + D-Alanyl-D-alanine <=> ADP + Orthophosphate + UDP-N-acetylmuramoyl-L-alanyl-D-glutamyl-6-carboxy-L-lysyl-D-alanyl-D-alanine (R04617, EC 6.3.2.10). Catalysed by UDP-N-acetylmuramoyl-tripeptide--D-alanyl-D-alanine ligase: CS378_05010.
* UDP-N-acetylmuramoyl-L-alanyl-D-glutamyl-6-carboxy-L-lysyl-D-alanyl-D-alanine <=> Undecaprenyl-diphospho-N-acetylmuramoyl-L-alanyl-D-glutamyl-meso-2,6-diaminopimeloyl-D-alanyl-D-alanine. UDP-N-acetylmuramoyl-L-alanyl-D-glutamyl-6-carboxy-L-lysyl-D-alanyl-D-alanine + di-trans,poly-cis-Undecaprenyl phosphate <=> UMP + Undecaprenyl-diphospho-N-acetylmuramoyl-L-alanyl-D-glutamyl-meso-2,6-diaminopimeloyl-D-alanyl-D-alanine (R05630, EC 2.7.8.13). Catalysed by phospho-N-acetylmuramoyl-pentapeptide-transferase: CS378_05005.
* Undecaprenyl-diphospho-N-acetylmuramoyl-L-alanyl-D-glutamyl-meso-2,6-diaminopimeloyl-D-alanyl-D-alanine <=> Undecaprenyl-diphospho-N-acetylmuramoyl-(N-acetylglucosamine)-L-alanyl-D-glutamyl-meso-2,6-diaminopimeloyl-D-alanyl-D-alanine. Undecaprenyl-diphospho-N-acetylmuramoyl-L-alanyl-D-glutamyl-meso-2,6-diaminopimeloyl-D-alanyl-D-alanine + UDP-N-acetyl-alpha-D-glucosamine <=> Undecaprenyl-diphospho-N-acetylmuramoyl-(N-acetylglucosamine)-L-alanyl-D-glutamyl-meso-2,6-diaminopimeloyl-D-alanyl-D-alanine + UDP (R05032, EC 2.4.1.227). Catalysed by UDP-N-acetylglucosamine--N-acetylmuramyl-(pentapeptide) pyrophosphoryl-undecaprenol N-acetylglucosamine transferase: murG (CS378_04990), CS378_09840.
* UDP-glucose <=> D-Glucose 1-phosphate. UDP-glucose + H2O <=> UMP + D-Glucose 1-phosphate (R00287, EC 3.6.1.9). Catalysed by nucleoside triphosphate diphosphatase: CS378_22450.
* Sucrose <=> D-Glucose + D-Fructose. Sucrose + H2O <=> D-Fructose + D-Glucose (R00801, EC 3.2.1.20). Catalysed by alpha-glucosidase: CS378_00590.
* alpha,alpha-Trehalose <=> D-Glucose. alpha,alpha-Trehalose + H2O <=> 2 D-Glucose (R00010, EC 3.2.1.28). Catalysed by alpha,alpha-trehalase: otsB (CS378_00365), otsB (CS378_19425).
* UDP-glucose <=> alpha,alpha'-Trehalose 6-phosphate. UDP-glucose + alpha-D-Glucose 6-phosphate <=> UDP + alpha,alpha'-Trehalose 6-phosphate (R02737, EC 2.4.1.15). Catalysed by trehalose 6-phosphate synthase: CS378_04480, CS378_19930.
* alpha,alpha'-Trehalose 6-phosphate <=> alpha,alpha-Trehalose. alpha,alpha'-Trehalose 6-phosphate + H2O <=> alpha,alpha-Trehalose + Orthophosphate (R02778, EC 3.1.3.12). Catalysed by trehalose 6-phosphate phosphatase: otsB (CS378_18610).
* Cellobiose <=> D-Glucose. Cellobiose + H2O <=> 2 D-Glucose (R00306, EC 3.2.1.21). Catalysed by beta-glucosidase: CS378_04640.
* Cellodextrin <=> Cellobiose. Cellodextrin + (n-2) H2O <=> (n-2) D-Glucose + Cellobiose (R02887, EC 3.2.1.21). Catalysed by beta-glucosidase: CS378_04640.
* beta-D-Glucoside <=> D-Glucose. beta-D-Glucoside + H2O <=> D-Glucose + ROH (R03527, EC 3.2.1.21). Catalysed by beta-glucosidase: CS378_04640.
* D-Glucuronolactone <=> D-Glucarate. D-Glucuronolactone + NAD+ + 2 H2O <=> D-Glucarate + NADH + H+ (R02957, EC 1.2.1.3). Catalysed by aldehyde dehydrogenase (NAD+): CS378_04105, CS378_10860, CS378_10900, CS378_12355, CS378_14175, CS378_14350, CS378_20930, CS378_24715.
* 2,5-Dioxopentanoate <=> 2-Oxoglutarate. 2,5-Dioxopentanoate + NAD+ + H2O <=> 2-Oxoglutarate + NADH + H+ (R11768, EC 1.2.1.-). Catalysed by alpha-ketoglutaric semialdehyde dehydrogenase: CS378_15725.
* O-Succinyl-L-homoserine <=> 2-Oxobutanoate. O-Succinyl-L-homoserine + H2O <=> 2-Oxobutanoate + Succinate + Ammonia (R00999, EC 2.5.1.48). Catalysed by cystathionine gamma-synthase: CS378_22695.
* O-Succinyl-L-homoserine <=> L-Homocysteine. O-Succinyl-L-homoserine + Hydrogen sulfide <=> L-Homocysteine + Succinate (R01288, EC 2.5.1.48, 2.5.1.-). Catalysed by cystathionine gamma-synthase: CS378_22695; O-succinylhomoserine sulfhydrylase: CS378_09745.
* Toluate <=> cis-1,2-Dihydroxy-4-methylcyclohexa-3,5-diene-1-carboxylate. Toluate + Oxygen + NADPH + H+ <=> cis-1,2-Dihydroxy-4-methylcyclohexa-3,5-diene-1-carboxylate + NADP+ (R05291, EC 1.14.12.-). Catalysed by benzoate/toluate 1,2-dioxygenase subunit alpha: benA; benzoate/toluate 1,2-dioxygenase subunit beta: benB; benzoate/toluate 1,2-dioxygenase reductase component: CS378_14025.
* cis-1,2-Dihydroxy-4-methylcyclohexa-3,5-diene-1-carboxylate <=> 4-Methylcatechol. cis-1,2-Dihydroxy-4-methylcyclohexa-3,5-diene-1-carboxylate + NADP+ <=> 4-Methylcatechol + CO2 + NADPH + H+ (R05293, EC 1.3.1.67). Catalysed by dihydroxycyclohexadiene carboxylate dehydrogenase: benD.
* Indole-3-acetaldehyde <=> Indole-3-acetate. Indole-3-acetaldehyde + NAD+ + H2O <=> Indole-3-acetate + NADH + H+ (R02678, EC 1.2.1.3). Catalysed by aldehyde dehydrogenase (NAD+): CS378_04105, CS378_10860, CS378_10900, CS378_12355, CS378_14175, CS378_14350, CS378_20930, CS378_24715.
* (Indol-3-yl)acetamide <=> Indole-3-acetate. (Indol-3-yl)acetamide + H2O <=> Indole-3-acetate + Ammonia (R03096, EC 3.5.1.4). Catalysed by amidase: CS378_05645, CS378_06090, amiE, CS378_18250.
* 3-Oxoadipate <=> 2-Maleylacetate. 3-Oxoadipate + NAD+ <=> 2-Maleylacetate + NADH + H+ (R02988, EC 1.3.1.32). Catalysed by maleylacetate reductase: CS378_22240, CS378_24125.
* 3-Oxoadipate <=> 2-Maleylacetate. 3-Oxoadipate + NADP+ <=> 2-Maleylacetate + NADPH + H+ (R02989, EC 1.3.1.32). Catalysed by maleylacetate reductase: CS378_22240, CS378_24125.
* 3,4-Dihydroxyphenylacetaldehyde <=> 3,4-Dihydroxyphenylacetate. 3,4-Dihydroxyphenylacetaldehyde + NAD+ + H2O <=> 3,4-Dihydroxyphenylacetate + NADH + H+ (R03300, EC 1.2.1.39). Catalysed by phenylacetaldehyde dehydrogenase: CS378_07900.
* 3-Hydroxyanthranilate <=> Cinnavalininate. 2 3-Hydroxyanthranilate + 4 Oxygen <=> Cinnavalininate + 2 Superoxide + 2 Hydrogen peroxide + 2 H+ (R02670, EC 1.11.1.21, 1.11.1.6). Catalysed by catalase: CS378_09850, CS378_15795, CS378_18690; catalase-peroxidase: katG.
* Nicotinate D-ribonucleotide <=> Nicotinate. Nicotinate D-ribonucleotide + Diphosphate + ADP + Orthophosphate <=> Nicotinate + 5-Phospho-alpha-D-ribose 1-diphosphate + ATP + H2O + H+ (R01724, EC 6.3.4.21). Catalysed by nicotinate phosphoribosyltransferase: CS378_00115, CS378_21805.
* Nicotinate <=> Nicotinamide. Nicotinamide + H2O <=> Nicotinate + Ammonia (R01268, EC 3.5.1.19). Catalysed by nicotinamidase/pyrazinamidase: CS378_00110.
* Nicotinate D-ribonucleotide <=> Deamino-NAD+. Deamino-NAD+ + H2O <=> AMP + Nicotinate D-ribonucleotide (R03004, EC 3.6.1.22, 3.6.1.9). Catalysed by NAD+ diphosphatase: CS378_06480; nucleoside triphosphate diphosphatase: CS378_22450.
* Nicotinate D-ribonucleotide <=> Nicotinate D-ribonucleoside. Nicotinate D-ribonucleotide + H2O <=> Nicotinate D-ribonucleoside + Orthophosphate (R03346, EC 3.1.3.5). Catalysed by 5'-nucleotidase: CS378_17875; 5'-nucleotidase: CS378_09705; 5'/3'-nucleotidase: CS378_09135.
* Nicotinate D-ribonucleoside <=> Nicotinate. Nicotinate D-ribonucleoside + Orthophosphate <=> Nicotinate + alpha-D-Ribose 1-phosphate + H+ (R02295, EC 2.4.2.1). Catalysed by purine-nucleoside phosphorylase: CS378_07090.
* NAD+ <=> NADP+. ATP + NAD+ <=> ADP + NADP+ (R00104, EC 2.7.1.23). Catalysed by NAD+ kinase: CS378_03940.
* NAD+ <=> Nicotinamide. NAD+ + Histone N6-acetyl-L-lysine + H2O <=> Nicotinamide + Histone-L-lysine + O-Acetyl-ADP-ribose + H+ (R10633, EC 2.3.1.286). Catalysed by NAD-dependent protein deacetylase/lipoamidase: CS378_24895.
* NAD+ <=> Nicotinamide. NAD+ + Protein N6-acetyl-L-lysine + H2O <=> Nicotinamide + Protein lysine + O-Acetyl-ADP-ribose + H+ (R10634, EC 2.3.1.286). Catalysed by NAD-dependent protein deacetylase/lipoamidase: CS378_24895.
* NAD+ <=> NADP+. NADPH + NAD+ + H+ <=> NADP+ + NADH + H+ (R13176, EC 7.1.1.1). Catalysed by proton-translocating NAD(P)+ transhydrogenase subunit alpha: CS378_24905, CS378_24910; proton-translocating NAD(P)+ transhydrogenase subunit beta: CS378_24915.
* dGDP <=> dGTP. dGTP + Pyruvate <=> dGDP + Phosphoenolpyruvate (R01858, EC 2.7.1.40). Catalysed by pyruvate kinase: CS378_04075, pyk.
* dGDP <=> dGMP. ATP + dGMP <=> ADP + dGDP (R02090, EC 2.7.4.8). Catalysed by guanylate kinase: CS378_02855.
* dCDP <=> dCMP. ATP + dCMP <=> ADP + dCDP (R01665, EC 2.7.4.25). Catalysed by CMP/dCMP kinase: CS378_03885.
* Links Enzyme N6-(lipoyl)lysine + 4-Methyl-2-oxopentanoate and [Dihydrolipoyllysine-residue (2-methylpropanoyl)transferase] S-(3-methylbutanoyl)dihydrolipoyllysine. 4-Methyl-2-oxopentanoate + Enzyme N6-(lipoyl)lysine <=> [Dihydrolipoyllysine-residue (2-methylpropanoyl)transferase] S-(3-methylbutanoyl)dihydrolipoyllysine + CO2 (R01702, EC 1.2.4.4). Catalysed by 2-oxoisovalerate dehydrogenase E1 component subunit alpha: pdhA; 2-oxoisovalerate dehydrogenase E1 component subunit beta: CS378_24935; 2-oxoisovalerate dehydrogenase E1 component: CS378_12200.
* 1,4-beta-D-Mannan <=> D-Mannose. 1,4-beta-D-Mannan + (n-1) H2O <=> n D-Mannose (R01332, EC 3.2.1.78). Catalysed by mannan endo-1,4-beta-mannosidase: CS378_02415.
* L-Alanine <=> D-Alanine (R00401, EC 5.1.1.1). Catalysed by alanine racemase: CS378_07500.
* (1R,6S)-1,6-Dihydroxycyclohexa-2,4-diene-1-carboxylate <=> Benzoate. Benzoate + NADPH + H+ + Oxygen <=> (1R,6S)-1,6-Dihydroxycyclohexa-2,4-diene-1-carboxylate + NADP+ (R05622, EC 1.14.12.10). Catalysed by benzoate/toluate 1,2-dioxygenase subunit alpha: benA; benzoate/toluate 1,2-dioxygenase subunit beta: benB; benzoate/toluate 1,2-dioxygenase reductase component: CS378_14025.
* L-Citrulline <=> L-Arginine. L-Arginine + H2O <=> L-Citrulline + Ammonia (R00552, EC 3.5.3.6). Catalysed by arginine deiminase: arcA (CS378_22170).
* 4-Guanidinobutanamide <=> 4-Guanidinobutanoate. 4-Guanidinobutanamide + H2O <=> 4-Guanidinobutanoate + Ammonia (R03180, EC 3.5.1.4). Catalysed by amidase: CS378_05645, CS378_06090, amiE, CS378_18250.
* Indole <=> L-Tryptophan. L-Serine + Indole <=> L-Tryptophan + H2O (R00674, EC 4.2.1.20). Catalysed by tryptophan synthase alpha chain: CS378_04515; tryptophan synthase beta chain: trpB; tryptophan synthase beta chain: CS378_23745.
* 3-Dehydroshikimate <=> Shikimate. Shikimate + NAD+ <=> 3-Dehydroshikimate + NADH + H+ (R06847, EC 1.1.1.24). Catalysed by quinate/shikimate dehydrogenase (NAD+): CS378_00720, CS378_14840.
* Pyridoxal phosphate <=> Pyridoxamine phosphate. Pyridoxamine phosphate + H2O + Oxygen <=> Pyridoxal phosphate + Ammonia + Hydrogen peroxide (R00277, EC 1.4.3.5). Catalysed by pyridoxamine 5'-phosphate oxidase: pdxH.
* Pyridoxamine phosphate <=> Pyridoxamine. ATP + Pyridoxamine <=> ADP + Pyridoxamine phosphate (R02493, EC 2.7.1.35). Catalysed by pyridoxine kinase: thiD.
* D-Gluconic acid <=> 6-Phospho-D-gluconate. ATP + D-Gluconic acid <=> ADP + 6-Phospho-D-gluconate (R01737, EC 2.7.1.12). Catalysed by gluconokinase: CS378_06285.
* O-Phospho-L-serine <=> L-Cysteine. O-Phospho-L-serine + Hydrogen sulfide <=> L-Cysteine + Orthophosphate (R07274, EC 2.5.1.47). Catalysed by cysteine synthase: CS378_08635, cysK.
* O-Phospho-L-serine <=> S-Sulfo-L-cysteine. O-Phospho-L-serine + Thiosulfate <=> S-Sulfo-L-cysteine + Orthophosphate (R12092, EC 2.8.5.1). Catalysed by S-sulfo-L-cysteine synthase (3-phospho-L-serine-dependent): CS378_11920, CS378_13030.
* Thiamine <=> 5-(2-Hydroxyethyl)-4-methylthiazole + 4-Amino-5-hydroxymethyl-2-methylpyrimidine. Thiamine + H2O <=> 4-Amino-5-hydroxymethyl-2-methylpyrimidine + 5-(2-Hydroxyethyl)-4-methylthiazole + H+ (R02133, EC 3.5.99.2). Catalysed by thiaminase (transcriptional activator TenA): CS378_24815.
* 4-Amino-5-aminomethyl-2-methylpyrimidine <=> 4-Amino-5-hydroxymethyl-2-methylpyrimidine. 4-Amino-5-aminomethyl-2-methylpyrimidine + H2O <=> 4-Amino-5-hydroxymethyl-2-methylpyrimidine + Ammonia (R09993, EC 3.5.99.2). Catalysed by thiaminase (transcriptional activator TenA): CS378_24815.
* Androstenedione <=> Androsta-1,4-diene-3,17-dione. Androstenedione + Acceptor <=> Androsta-1,4-diene-3,17-dione + Reduced acceptor (R09884, EC 1.3.99.4). Catalysed by 3-oxosteroid 1-dehydrogenase: CS378_10100, CS378_14320, CS378_19545, CS378_19770.
* Androsta-1,4-diene-3,17-dione <=> 9alpha-Hydroxyandrosta-1,4-diene-3,17-dione. Androsta-1,4-diene-3,17-dione + 2 Reduced ferredoxin + 2 H+ + Oxygen <=> 9alpha-Hydroxyandrosta-1,4-diene-3,17-dione + 2 Oxidized ferredoxin + H2O (R09860, EC 1.14.15.30). Catalysed by 3-ketosteroid 9alpha-monooxygenase subunit A: CS378_10105, CS378_10555, CS378_11435, CS378_19600; 3-ketosteroid 9alpha-monooxygenase subunit B: CS378_08145.
* 3-Hydroxy-9,10-secoandrosta-1,3,5(10)-triene-9,17-dione <=> 3,4-Dihydroxy-9,10-secoandrosta-1,3,5(10)-triene-9,17-dione. 3-Hydroxy-9,10-secoandrosta-1,3,5(10)-triene-9,17-dione + Reduced FMN + Oxygen <=> 3,4-Dihydroxy-9,10-secoandrosta-1,3,5(10)-triene-9,17-dione + FMN + H2O (R09819, EC 1.14.14.12). Catalysed by 3-hydroxy-9,10-secoandrosta-1,3,5(10)-triene-9,17-dione monooxygenase: CS378_10110, CS378_11430, CS378_11830, CS378_19605; 3-hydroxy-9,10-secoandrosta-1,3,5(10)-triene-9,17-dione monooxygenase reductase component: CS378_10140, CS378_11855, CS378_19620.
* 3,4-Dihydroxy-9,10-secoandrosta-1,3,5(10)-triene-9,17-dione <=> 3-Hydroxy-5,9,17-trioxo-4,5:9,10-disecoandrosta-1(10),2-dien-4-oate. 3,4-Dihydroxy-9,10-secoandrosta-1,3,5(10)-triene-9,17-dione + Oxygen <=> 3-Hydroxy-5,9,17-trioxo-4,5:9,10-disecoandrosta-1(10),2-dien-4-oate (R04597, EC 1.13.11.25). Catalysed by 3,4-dihydroxy-9,10-secoandrosta-1,3,5(10)-triene-9,17-dione 4,5-dioxygenase: bphC (CS378_10115), bphC (CS378_11825), CS378_19615.
* 3-Hydroxy-5,9,17-trioxo-4,5:9,10-disecoandrosta-1(10),2-dien-4-oate <=> 3-[(3aS,4S,7aS)-7a-Methyl-1,5-dioxo-octahydro-1H-inden-4-yl]propanoate. 3-Hydroxy-5,9,17-trioxo-4,5:9,10-disecoandrosta-1(10),2-dien-4-oate + H2O <=> 3-[(3aS,4S,7aS)-7a-Methyl-1,5-dioxo-octahydro-1H-inden-4-yl]propanoate + (2Z,4Z)-2-Hydroxyhexa-2,4-dienoate (R09883, EC 3.7.1.17). Catalysed by 4,5:9,10-diseco-3-hydroxy-5,9,17-trioxoandrosta-1(10),2-diene-4-oate hydrolase: CS378_19610.
* 3-[(3aS,4S,7aS)-7a-Methyl-1,5-dioxo-octahydro-1H-inden-4-yl]propanoate <=> 3-[(3aS,4S,7aS)-7a-Methyl-1,5-dioxo-octahydro-1H-inden-4-yl]propanoyl-CoA. ATP + 3-[(3aS,4S,7aS)-7a-Methyl-1,5-dioxo-octahydro-1H-inden-4-yl]propanoate + CoA <=> AMP + Diphosphate + 3-[(3aS,4S,7aS)-7a-Methyl-1,5-dioxo-octahydro-1H-inden-4-yl]propanoyl-CoA (R10769, EC 6.2.1.41). Catalysed by HIP---CoA ligase: CS378_19670.
* Thymine <=> Thymidine. Thymidine + Orthophosphate <=> Thymine + 2-Deoxy-D-ribose 1-phosphate (R01570, EC 2.4.2.4). Catalysed by thymidine phosphorylase: CS378_07175.
* dTTP <=> dTMP. dTTP + H2O <=> dTMP + Diphosphate (R11323, EC 3.6.1.9, 3.6.1.-). Catalysed by nucleoside triphosphate diphosphatase: CS378_22450; nucleoside triphosphate pyrophosphatase: CS378_06880.
* Thymidine <=> dTMP. dTMP + H2O <=> Thymidine + Orthophosphate (R01569, EC 3.1.3.5). Catalysed by 5'-nucleotidase: CS378_17875; 5'-nucleotidase: CS378_09705; 5'/3'-nucleotidase: CS378_09135.
* 7,8-Diaminononanoate <=> 8-Amino-7-(carboxyamino)nonanoate. 7,8-Diaminononanoate + CO2 <=> 8-Amino-7-(carboxyamino)nonanoate (R12933, EC 6.3.3.3). Catalysed by dethiobiotin synthetase: CS378_04745.
* Pimeloyl-CoA <=> 6-Carboxyhex-2-enoyl-CoA. Pimeloyl-CoA + NAD+ <=> 6-Carboxyhex-2-enoyl-CoA + NADH + H+ (R05311, EC 1.3.1.62). Catalysed by pimeloyl-CoA dehydrogenase large subunit: CS378_15600; pimeloyl-CoA dehydrogenase small subunit: CS378_15595.
* 3-Hydroxypimeloyl-CoA <=> 3-Oxopimeloyl-CoA. 3-Hydroxypimeloyl-CoA + NAD+ <=> 3-Oxopimeloyl-CoA + NADH + H+ (R05305, EC 1.1.1.35). Catalysed by 3-hydroxyacyl-CoA dehydrogenase / enoyl-CoA hydratase / 3-hydroxybutyryl-CoA epimerase: CS378_18335.
* 3-Oxopimeloyl-CoA <=> Glutaryl-CoA. 3-Oxopimeloyl-CoA + CoA <=> Glutaryl-CoA + Acetyl-CoA (R05586, EC 2.3.1.16). Catalysed by acetyl-CoA acyltransferase: CS378_11420, CS378_11735, CS378_19690, CS378_19760, CS378_02075, CS378_10775, CS378_11410, CS378_14415, CS378_14790, CS378_16615, CS378_17275, CS378_24950.
* Biotin <=> Biotinyl-5'-AMP. ATP + Biotin <=> Diphosphate + Biotinyl-5'-AMP (R01074, EC 6.3.4.15). Catalysed by BirA family transcriptional regulator, biotin operon repressor / biotin---[acetyl-CoA-carboxylase] ligase: CS378_06865.
* Biotinyl-5'-AMP <=> Holo-[carboxylase]. Biotinyl-5'-AMP + Apo-[carboxylase] <=> AMP + Holo-[carboxylase] (R05145, EC 6.3.4.15). Catalysed by BirA family transcriptional regulator, biotin operon repressor / biotin---[acetyl-CoA-carboxylase] ligase: CS378_06865.
* Urea <=> Urea-1-carboxylate. ATP + Urea + HCO3- <=> ADP + Orthophosphate + Urea-1-carboxylate (R00774, EC 6.3.4.6). Catalysed by urea/guanidine carboxylase: CS378_02380, uca (CS378_09310).
* Urea-1-carboxylate <=> CO2. Urea-1-carboxylate + H2O <=> 2 CO2 + 2 Ammonia (R00005, EC 3.5.1.54). Catalysed by allophanate hydrolase: atzF (CS378_09315).
* HCO3- <=> CO2. HCO3- + H+ <=> CO2 + H2O (R10092, EC 4.2.1.1). Catalysed by carbonic anhydrase: CS378_19170.
* ADP-glucose <=> alpha-Maltose 1-phosphate. ADP-glucose + D-Glucose 1-phosphate <=> ADP + alpha-Maltose 1-phosphate (R11530, EC 2.4.1.342). Catalysed by alpha-maltose-1-phosphate synthase: CS378_23455.
* alpha-Maltose 1-phosphate <=> Amylose. alpha-Maltose 1-phosphate + Amylose(n) <=> Orthophosphate + Amylose(n+2) (R09994, EC 2.4.99.16). Catalysed by starch synthase (maltosyl-transferring): CS378_00055.
* Starch <=> Dextrin. Starch <=> Dextrin + Maltose (R02112, EC 3.2.1.1). Catalysed by maltose alpha-D-glucosyltransferase / alpha-amylase: treS (CS378_21150).
* Maltodextrin <=> Maltose. Maltodextrin + H2O <=> Maltose (R11262, EC 3.2.1.1). Catalysed by maltose alpha-D-glucosyltransferase / alpha-amylase: treS.
* Maltose <=> D-Glucose. Maltose + H2O <=> 2 D-Glucose (R00028, EC 3.2.1.20). Catalysed by alpha-glucosidase: CS378_00590.
* Maltose <=> alpha,alpha-Trehalose (R01557, EC 5.4.99.16). Catalysed by maltose alpha-D-glucosyltransferase / alpha-amylase: treS.
* Maltose <=> D-Glucose. Amylose + n D-Glucose <=> n Maltose (R05196, EC 2.4.1.25). Catalysed by 4-alpha-glucanotransferase: malQ.
* Maltose <=> alpha-Maltose 1-phosphate. ATP + Maltose <=> ADP + alpha-Maltose 1-phosphate (R09945, EC 2.7.1.175). Catalysed by maltokinase: CS378_21145.
* 4a-Hydroxytetrahydrobiopterin <=> Dihydrobiopterin. 4a-Hydroxytetrahydrobiopterin <=> Dihydrobiopterin + H2O (R04734, EC 4.2.1.96). Catalysed by 4a-hydroxytetrahydrobiopterin dehydratase: CS378_23290.
* Tetrahydrobiopterin <=> 7,8-Dihydrobiopterin. Tetrahydrobiopterin + NADP+ <=> 7,8-Dihydrobiopterin + NADPH + H+ (R11765, EC 1.5.1.3). Catalysed by dihydrofolate reductase: CS378_21840.
* Naringenin <=> Naringenin 7-O-beta-D-glucoside. Naringenin 7-O-beta-D-glucoside + H2O <=> Naringenin + beta-D-Glucose (R13081, EC 3.2.1.21). Catalysed by beta-glucosidase: CS378_04640.
* Tyramine <=> 4-Hydroxyphenylacetaldehyde. Tyramine + H2O + Oxygen <=> 4-Hydroxyphenylacetaldehyde + Ammonia + Hydrogen peroxide (R02382, EC 1.4.3.21). Catalysed by primary-amine oxidase: CS378_18280.
* 1,3-Diaminopropane <=> 3-Aminopropanal. 1,3-Diaminopropane + Oxygen + H2O <=> 3-Aminopropanal + Ammonia + Hydrogen peroxide (R03139, EC 1.4.3.21). Catalysed by primary-amine oxidase: CS378_18280.
* Ectoine <=> 5-Hydroxyectoine. Ectoine + 2-Oxoglutarate + Oxygen <=> 5-Hydroxyectoine + Succinate + CO2 (R08050, EC 1.14.11.55). Catalysed by ectoine hydroxylase: thpD (CS378_21165).
* (S)-4-Hydroxymandelonitrile <=> Dhurrin. Dhurrin + H2O <=> (S)-4-Hydroxymandelonitrile + beta-D-Glucose (R10035, EC 3.2.1.21). Catalysed by beta-glucosidase: CS378_04640.
* Reduced FMN <=> FMN. Reduced FMN + NADP+ <=> FMN + NADPH + H+ (R05706, EC 1.5.1.38). Catalysed by FMN reductase: CS378_15320, CS378_24520.
* Reduced FMN <=> Dimethylbenzimidazole. Reduced FMN + Oxygen <=> Dimethylbenzimidazole + D-Erythrose 4-phosphate + H2O (R09083, EC 1.13.11.79). Catalysed by 5,6-dimethylbenzimidazole synthase: bluB (CS378_20560).
* Methylamine <=> Formaldehyde. Methylamine + H2O + 2 Amicyanin <=> Formaldehyde + Ammonia + 2 Reduced amicyanin + 2 H+ (R00606, EC 1.4.9.1). Catalysed by methylamine dehydrogenase light chain: CS378_20525.
* Formaldehyde <=> Formate. 2 Formaldehyde + H2O <=> Formate + Methanol (R00614, EC 1.2.98.1). Catalysed by formaldehyde dismutase / methanol dehydrogenase: mdo (CS378_08140).
* S-(Hydroxymethyl)glutathione <=> S-Formylglutathione. S-(Hydroxymethyl)glutathione + NAD+ <=> S-Formylglutathione + NADH + H+ (R06983, EC 1.1.1.284). Catalysed by S-(hydroxymethyl)glutathione dehydrogenase / alcohol dehydrogenase: CS378_05535.
* Methylamine <=> N-Methyl-L-glutamate. Methylamine + L-Glutamate <=> Ammonia + N-Methyl-L-glutamate (R01586, EC 2.1.1.21). Catalysed by methylamine---glutamate N-methyltransferase subunit A: CS378_00765; methylamine---glutamate N-methyltransferase subunit B: CS378_00760; methylamine---glutamate N-methyltransferase subunit C: CS378_00755.
* Methyl acetate <=> Acetate. Methyl acetate + H2O <=> Acetate + Methanol (R10705, EC 3.1.1.114). Catalysed by methyl acetate hydrolase: CS378_08870.
* Dopamine <=> 3,4-Dihydroxyphenylacetaldehyde. Dopamine + H2O + Oxygen <=> 3,4-Dihydroxyphenylacetaldehyde + Ammonia + Hydrogen peroxide (R04300, EC 1.4.3.21). Catalysed by primary-amine oxidase: CS378_18280.
* 5-Oxoproline <=> L-Glutamate. ATP + 5-Oxoproline + 2 H2O <=> ADP + Orthophosphate + L-Glutamate (R00251, EC 3.5.2.9). Catalysed by 5-oxoprolinase (ATP-hydrolysing): CS378_19340.
* Propanoate <=> Propanoyl-CoA. ATP + Propanoate + CoA <=> AMP + Diphosphate + Propanoyl-CoA (R00925, EC 6.2.1.1, 6.2.1.17). Catalysed by acetyl-CoA synthetase: CS378_01320, CS378_04435, CS378_10800, CS378_10925, acs; propionyl-CoA synthetase: prpE (CS378_21475).
* Propanoate <=> Propanoyl phosphate. ATP + Propanoate <=> ADP + Propanoyl phosphate (R01353, EC 2.7.2.1). Catalysed by acetate kinase: CS378_09620.
* D-Tagatose 6-phosphate <=> D-Tagatose 1,6-bisphosphate. D-Tagatose 6-phosphate + ATP <=> D-Tagatose 1,6-bisphosphate + ADP (R03236, EC 2.7.1.11). Catalysed by 6-phosphofructokinase 2: CS378_02905; ATP-dependent phosphofructokinase / diphosphate-dependent phosphofructokinase: CS378_05990.
* D-Tagatose 6-phosphate <=> D-Tagatose 1,6-bisphosphate. CTP + D-Tagatose 6-phosphate <=> CDP + D-Tagatose 1,6-bisphosphate (R03237, EC 2.7.1.11). Catalysed by 6-phosphofructokinase 2: CS378_02905.
* D-Tagatose 6-phosphate <=> D-Tagatose 1,6-bisphosphate. UTP + D-Tagatose 6-phosphate <=> UDP + D-Tagatose 1,6-bisphosphate (R03238, EC 2.7.1.11). Catalysed by 6-phosphofructokinase 2: CS378_02905.
* D-Tagatose 6-phosphate <=> D-Tagatose 1,6-bisphosphate. ITP + D-Tagatose 6-phosphate <=> IDP + D-Tagatose 1,6-bisphosphate (R03239, EC 2.7.1.11). Catalysed by 6-phosphofructokinase 2: CS378_02905.
* myo-Inositol 4-phosphate <=> myo-Inositol. myo-Inositol 4-phosphate + H2O <=> myo-Inositol + Orthophosphate (R01186, EC 3.1.3.25). Catalysed by myo-inositol-1(or 4)-monophosphatase: CS378_01975, CS378_04580.
* Agmatine <=> N-Carbamoylputrescine. Agmatine + H2O <=> N-Carbamoylputrescine + Ammonia (R01416, EC 3.5.3.12). Catalysed by agmatine deiminase: CS378_11300.
* N-Carbamoylputrescine <=> Putrescine. N-Carbamoylputrescine + H2O <=> Putrescine + CO2 + Ammonia (R01152, EC 3.5.1.53). Catalysed by N-carbamoylputrescine amidase: CS378_11295.
* Putrescine <=> 4-Aminobutyraldehyde. Putrescine + Oxygen + H2O <=> 4-Aminobutyraldehyde + Ammonia + Hydrogen peroxide (R01151, EC 1.4.3.10). Catalysed by putrescine oxidase: CS378_11270.
* 4-Aminobutyraldehyde <=> 4-Aminobutanoate. 4-Aminobutyraldehyde + NADP+ + H2O <=> 4-Aminobutanoate + NADPH + H+ (R01986, EC 1.2.1.3). Catalysed by aldehyde dehydrogenase (NAD+): CS378_04105, CS378_10860, CS378_10900, CS378_12355, CS378_14175, CS378_14350, CS378_20930, CS378_24715.
* 4-Aminobutyraldehyde <=> 4-Aminobutanoate. 4-Aminobutyraldehyde + NAD+ + H2O <=> 4-Aminobutanoate + NADH + H+ (R02549, EC 1.2.1.3). Catalysed by aldehyde dehydrogenase (NAD+): CS378_04105, CS378_10860, CS378_10900, CS378_12355, CS378_14175, CS378_14350, CS378_20930, CS378_24715.
* N-Methylputrescine <=> 1-Methylpyrrolinium. N-Methylputrescine + Oxygen + H+ <=> 1-Methylpyrrolinium + Hydrogen peroxide + Ammonia (R04027, EC 1.4.3.21). Catalysed by primary-amine oxidase: CS378_18280.
* Putrescine <=> 4-Aminobutyraldehyde. Putrescine + 2-Oxoglutarate <=> 4-Aminobutyraldehyde + L-Glutamate (R01155, EC 2.6.1.82). Catalysed by putrescine aminotransferase: CS378_19270.
* Putrescine <=> 4-Aminobutyraldehyde. Putrescine + Pyruvate <=> 4-Aminobutyraldehyde + L-Alanine (R08714, EC 2.6.1.113). Catalysed by putrescine---pyruvate transaminase: CS378_01825.
* 3,4-Dihydroxymandelaldehyde <=> 3,4-Dihydroxyphenylethyleneglycol. 3,4-Dihydroxyphenylethyleneglycol + NAD+ <=> 3,4-Dihydroxymandelaldehyde + NADH + H+ (R04880, EC 1.1.1.1). Catalysed by S-(hydroxymethyl)glutathione dehydrogenase / alcohol dehydrogenase: CS378_05535; acetaldehyde dehydrogenase / alcohol dehydrogenase: CS378_03860; alcohol dehydrogenase, propanol-preferring: CS378_07205, CS378_21040.
* Creatinine <=> N-Methylhydantoin. Creatinine + H2O <=> N-Methylhydantoin + Ammonia (R02922, EC 3.5.4.21). Catalysed by cytosine/creatinine deaminase: CS378_02500.
* N-Methylhydantoin <=> N-Carbamoylsarcosine. ATP + N-Methylhydantoin + 2 H2O <=> ADP + Orthophosphate + N-Carbamoylsarcosine (R03187, EC 3.5.2.14). Catalysed by N-methylhydantoinase A: CS378_09685, CS378_15690; N-methylhydantoinase B: CS378_15685.
* L-Glutamate 5-semialdehyde <=> L-Glutamate. L-Glutamate 5-semialdehyde + NAD+ + H2O <=> L-Glutamate + NADH + H+ (R00245, EC 1.2.1.88). Catalysed by 1-pyrroline-5-carboxylate dehydrogenase: pruA.
* 3'-Phosphoadenylyl sulfate <=> Adenylyl sulfate. 3'-Phosphoadenylyl sulfate + H2O <=> Adenylyl sulfate + Orthophosphate (R00508, EC 3.1.3.7). Catalysed by 3'(2'), 5'-bisphosphate nucleotidase: CS378_25060; bifunctional oligoribonuclease and PAP phosphatase NrnA: CS378_01425.
* UDP-L-arabinose <=> UDP-L-arabinofuranose (R09009, EC 5.4.99.9). Catalysed by UDP-galactopyranose mutase: glf.
* sn-Glycerol 3-phosphate <=> Glycerol. sn-Glycerol 3-phosphate + H2O <=> Glycerol + Orthophosphate (R00841, EC 3.1.3.21). Catalysed by glycerol-1-phosphatase: CS378_03950.
* sn-Glycerol 3-phosphate <=> Glycerone phosphate. sn-Glycerol 3-phosphate + NAD+ <=> Glycerone phosphate + NADH + H+ (R00842, EC 1.1.1.94). Catalysed by glycerol-3-phosphate dehydrogenase (NAD(P)+): CS378_05855, CS378_14055.
* sn-Glycerol 3-phosphate <=> Glycerone phosphate. sn-Glycerol 3-phosphate + NADP+ <=> Glycerone phosphate + NADPH + H+ (R00844, EC 1.1.1.94). Catalysed by glycerol-3-phosphate dehydrogenase (NAD(P)+): CS378_05855, CS378_14055.
* sn-Glycerol 3-phosphate <=> Glycerol. ATP + Glycerol <=> ADP + sn-Glycerol 3-phosphate (R00847, EC 2.7.1.30). Catalysed by glycerol kinase: glpK (CS378_07035).
* sn-Glycerol 3-phosphate <=> Glycerone phosphate. sn-Glycerol 3-phosphate + FAD <=> Glycerone phosphate + FADH2 (R00848, EC 1.1.5.3). Catalysed by glycerol-3-phosphate dehydrogenase: CS378_01675, CS378_07030.
* Acylglycerone phosphate <=> O-Alkylglycerone phosphate. Acylglycerone phosphate + Long-chain alcohol <=> O-Alkylglycerone phosphate + Long-chain acid anion (R04311, EC 2.5.1.26). Catalysed by alkyldihydroxyacetonephosphate synthase: CS378_01665, CS378_22975.
* 1,2-Diacyl-sn-glycerol <=> Phosphatidate. ATP + 1,2-Diacyl-sn-glycerol <=> ADP + Phosphatidate (R02240, EC 2.7.1.107). Catalysed by diacylglycerol kinase (ATP): CS378_01660.
